One subsystem of AGORA2 Staphylococcus aureus M0213, a genome-scale metabolic model of Staphylococcus aureus M0213, version 2.01: 9 reactions and 6 genes.

reaction | equation | compartment | EC | gene rule | PMID
6-phospho-beta-galactosidase | H2O + Lactose 6-phosphate <-> 6-Phospho-D-galactose + D-glucose | cytosol | 3.2.1.85 | - | -
6-phospho-beta-galactosidase | H2O + Lactose 6-phosphate <-> 6-Phospho-D-galactose + beta D-glucose | cytosol | 3.2.1.85 | B955_RS05655 | -
galactose-6-phosphate isomerase | 6-Phospho-D-galactose <-> D-Tagatose 6-phosphate | cytosol | 5.3.1.26 | - | -
Galactitol-1-phosphate dehydrogenase | Galactitol 1-phosphate + NAD+ <-> H+ + NADH + D-Tagatose 6-phosphate | cytosol | 1.1.1.251 | B955_RS09365 | -
Galactokinase | ATP + D-Galactose -> ADP + D-galactopyranose 1-phosphate + H+ | cytosol | 2.7.1.6 | - | -
UDPglucose-Hexose-1-Phosphate Uridylyltransferase | D-galactopyranose 1-phosphate + UDPglucose <-> D-Glucose 1-phosphate + UDP-D-galactose(2-) | cytosol | 2.7.7.12 | - | -
UTP-Glucose-1-Phosphate Uridylyltransferase | D-Glucose 1-phosphate + H+ + UTP <-> Diphosphate + UDPglucose | cytosol | 2.7.7.9 | B955_RS07145 | -
UDPglucose 4-Epimerase | UDPglucose <-> UDP-D-galactose(2-) | cytosol | 5.1.3.2 | B955_RS08945 or B955_RS08770 | -
Tagatose-bisphosphate aldolase | D-Tagatose 1,6-biphosphate <-> Dihydroxyacetone phosphate + Glyceraldehyde 3-phosphate | cytosol | 4.1.2.40 | B955_RS05670 | -

Genes: B955_RS05655, B955_RS07145, B955_RS09365, B955_RS05670, B955_RS08945, B955_RS08770

Subsystem: Galactose metabolism